Nucleotide excision repair - Mesorhizobium sp. Pch-S
KEGG pathway mesp03420
Organism: Mesorhizobium sp. Pch-S (Prokaryotes > Bacteria > Alphaproteobacteria > Mesorhizobium)
Genes are placed on KEGG's reference pathway by orthology. The organism may not use every step.
Class: Genetic Information Processing > Replication and repair

Nucleotide excision repair (NER) is a mechanism to recognize and repair bulky DNA damage caused by compounds, environmental carcinogens, and exposure to UV-light. In humans hereditary defects in the NER pathway are linked to at least three diseases: xeroderma pigmentosum (XP), Cockayne syndrome (CS), and trichothiodystrophy (TTD). The repair of damaged DNA involves at least 30 polypeptides within two different sub-pathways of NER known as transcription-coupled repair (TCR-NER) and global genome repair (GGR-NER). TCR refers to the expedited repair of lesions located in the actively transcribed strand of genes by RNA polymerase II (RNAP II). In GGR-NER the first step of damage recognition involves XPC-hHR23B complex together with XPE complex (in prokaryotes, uvrAB complex). The following steps of GGR-NER and TCR-NER are similar.

## Genes
- C1M53_25200: excinuclease ABC subunit A [K03701]
- C1M53_20245: excinuclease ABC subunit B [K03702]
- C1M53_26115: excinuclease ABC subunit C [K03703]
- C1M53_22610: ATP-dependent DNA helicase [K03657; EC 5.6.2.4]
- C1M53_23280: ATP-dependent DNA helicase [K03657; EC 5.6.2.4]
- C1M53_16735: DNA polymerase I [K02335; EC 2.7.7.7]
- C1M53_22525: DNA ligase (NAD(+)) LigA [K01972; EC 6.5.1.2]
